Cardiolipin Biosynthesis CL(10:0/14:0/i-15:0/a-21:0) (SMP0177695, PW179387)

Organism: Homo sapiens
Category: Metabolic

Reactions among these elements
1. Dihydroxyacetone phosphate + NADH => Glycerol 3-phosphate + NAD; catalysed by Glycerol-3-phosphate dehydrogenase [NAD(+)], cytoplasmic (GPD1)
2. Decanoyl-CoA + Glycerol 3-phosphate => Coenzyme A + LysoPA(10:0/0:0); catalysed by Glycerol-3-phosphate acyltransferase (GPAM), glycerol-3-phosphate acyltransferase
3. LysoPA(10:0/0:0) + Tetradecanoyl-CoA  => Coenzyme A + PA(10:0/14:0); catalysed by 1-Acyl-sn-glycerol-3-phosphate acyltransferase epsilon

Proteins
Glycerol-3-phosphate dehydrogenase [NAD(+)], cytoplasmic (GPD1, P21695); 1-Acyl-sn-glycerol-3-phosphate acyltransferase epsilon (AGPAT5, Q9NUQ2); Phosphatidate cytidylyltransferase 2 (CDS2, O95674); CDP-diacylglycerol--glycerol-3-phosphate 3-phosphatidyltransferase, mitochondrial (PGS1, Q32NB8); Phosphatidylglycerophosphatase and protein-tyrosine phosphatase 1 (PTPMT1, Q8WUK0); Cardiolipin synthase (CRLS1, Q9UJA2); Glycerol-3-phosphate acyltransferase

Genes in the diagram
GPAM

Metabolites
CDP-DG(10:0/14:0); CDP-DG(i-15:0/a-21:0); Coenzyme A; Cytidine monophosphate; Cytidine triphosphate; Decanoyl-CoA; Dihydroxyacetone phosphate; Glycerol 3-phosphate; Hydrogen Ion; LysoPA(10:0/0:0); NAD; NADH; PA(10:0/14:0); PG(16:0/16:0); PGP(10:0/14:0); Phosphate; Pyrophosphate; Tetradecanoyl-CoA ; Water

Description
Cardiolipin (CL) is an important component of the inner mitochondrial membrane where it constitutes about 20% of the total lipid composition. It is essential for the optimal function of numerous enzymes that are involved in mitochondrial energy metabolism (Wikipedia). Cardiolipin biosynthesis occurs mainly in the mitochondria, but there also exists an alternative synthesis route for CDP-diacylglycerol that takes place in the endoplasmic reticulum. This second route may supplement this pathway. All membrane-localized enzymes are coloured dark green in the image. First, dihydroxyacetone phosphate (or glycerone phosphate) from glycolysis is used by the cytosolic enzyme glycerol-3-phosphate dehydrogenase [NAD(+)] to synthesize sn-glycerol 3-phosphate. Second, the mitochondrial outer membrane enzyme glycerol-3-phosphate acyltransferase esterifies an acyl-group to the sn-1 position of sn-glycerol 3-phosphate to form 1-acyl-sn-glycerol 3-phosphate (lysophosphatidic acid or LPA). Third, the enzyme 1-acyl-sn-glycerol-3-phosphate acyltransferase converts LPA into phosphatidic acid (PA or 1,2-diacyl-sn-glycerol 3-phosphate) by esterifying an acyl-group to the sn-2 position of the glycerol backbone. PA is then transferred to the inner mitochondrial membrane to continue cardiolipin synthesis. Fourth, magnesium-dependent phosphatidate cytidylyltransferase catalyzes the conversion of PA into CDP-diacylglycerol. Fifth, CDP-diacylglycerol--glycerol-3-phosphate 3-phosphatidyltransferase synthesizes phosphatidylglycerophosphate (PGP). Sixth, phosphatidylglycerophosphatase and protein-tyrosine phosphatase dephosphorylates PGP to form phosphatidylglycerol (PG). Last, cardiolipin synthase catalyzes the synthesis of cardiolipin by transferring a phosphatidyl group from a second CDP-diacylglycerol to PG. It requires a divalent metal cation cofactor.

References
PMID 16678169, PMID 21173190, PMID 22409430, PMID 16460752, PMID 24549054, PMID 7772607, PMID 14702039, PMID 17974005